MetaCyc:plaunotol biosynthesis in an organism or community that the file does not name
Subsystem of Model Exported from COBRA Toolbox (emilpaulitz/PCM), a genome-scale metabolic model of an organism or community that the file does not name. It holds 12 reactions and 6 genes.

1. geranylgeranyl pyrophosphate synthetase d0, EC 2.5.1.29
   [PR0101] Isopentenyl_diphosphate + [PR010301] trans_trans-Farnesyl_diphosphate + 8.16919 prot_G00651 -> Diphosphate, Pyrophosphate + Geranylgeranyl_diphosphate  (chloroplast)
   Genes: ATIshikawa_3G23620

2. geranylgeranyl_pyrophosphate_synthetase_d0 (reversible), EC 2.5.1.29
   Diphosphate, Pyrophosphate + Geranylgeranyl_diphosphate + 8.16919 prot_G00651 -> [PR0101] Isopentenyl_diphosphate + [PR010301] trans_trans-Farnesyl_diphosphate  (chloroplast)
   Genes: ATIshikawa_3G23620

3. geranylgeranyl pyrophosphate synthetase d0, EC 2.5.1.29
   [PR0101] Isopentenyl_diphosphate + [PR010301] trans_trans-Farnesyl_diphosphate + 8.18838 prot_G00827 -> Diphosphate, Pyrophosphate + Geranylgeranyl_diphosphate  (chloroplast)
   Genes: ATIshikawa_3G39010

4. geranylgeranyl_pyrophosphate_synthetase_d0 (reversible), EC 2.5.1.29
   Diphosphate, Pyrophosphate + Geranylgeranyl_diphosphate + 8.18838 prot_G00827 -> [PR0101] Isopentenyl_diphosphate + [PR010301] trans_trans-Farnesyl_diphosphate  (chloroplast)
   Genes: ATIshikawa_3G39010

5. geranylgeranyl pyrophosphate synthetase d0, EC 2.5.1.29
   [PR0101] Isopentenyl_diphosphate + [PR010301] trans_trans-Farnesyl_diphosphate + 8.45076 prot_G01064 -> Diphosphate, Pyrophosphate + Geranylgeranyl_diphosphate  (chloroplast)
   Genes: ATIshikawa_4G44310

6. geranylgeranyl_pyrophosphate_synthetase_d0 (reversible), EC 2.5.1.29
   Diphosphate, Pyrophosphate + Geranylgeranyl_diphosphate + 8.45076 prot_G01064 -> [PR0101] Isopentenyl_diphosphate + [PR010301] trans_trans-Farnesyl_diphosphate  (chloroplast)
   Genes: ATIshikawa_4G44310

7. geranylgeranyl pyrophosphate synthetase d0, EC 2.5.1.29
   [PR0101] Isopentenyl_diphosphate + [PR010301] trans_trans-Farnesyl_diphosphate + 11.6275 prot_Q76FS5 -> Diphosphate, Pyrophosphate + Geranylgeranyl_diphosphate  (chloroplast)
   Genes: At1g17050

8. geranylgeranyl_pyrophosphate_synthetase_d0 (reversible), EC 2.5.1.29
   Diphosphate, Pyrophosphate + Geranylgeranyl_diphosphate + 11.6275 prot_Q76FS5 -> [PR0101] Isopentenyl_diphosphate + [PR010301] trans_trans-Farnesyl_diphosphate  (chloroplast)
   Genes: At1g17050

9. geranylgeranyl pyrophosphate synthetase d0, EC 2.5.1.29
   [PR0101] Isopentenyl_diphosphate + [PR010301] trans_trans-Farnesyl_diphosphate + 11.2293 prot_Q8S948 -> Diphosphate, Pyrophosphate + Geranylgeranyl_diphosphate  (chloroplast)
   Genes: At1g78510

10. geranylgeranyl_pyrophosphate_synthetase_d0 (reversible), EC 2.5.1.29
   Diphosphate, Pyrophosphate + Geranylgeranyl_diphosphate + 11.2293 prot_Q8S948 -> [PR0101] Isopentenyl_diphosphate + [PR010301] trans_trans-Farnesyl_diphosphate  (chloroplast)
   Genes: At1g78510

11. geranylgeranyl pyrophosphate synthetase d0, EC 2.5.1.29
   [PR0101] Isopentenyl_diphosphate + [PR010301] trans_trans-Farnesyl_diphosphate + 8.45076 prot_G01064 + 7.39722 prot_G01126 -> Diphosphate, Pyrophosphate + Geranylgeranyl_diphosphate  (chloroplast)
   Genes: ATIshikawa_4G44310 and ATIshikawa_4G45910

12. geranylgeranyl_pyrophosphate_synthetase_d0 (reversible), EC 2.5.1.29
   Diphosphate, Pyrophosphate + Geranylgeranyl_diphosphate + 8.45076 prot_G01064 + 7.39722 prot_G01126 -> [PR0101] Isopentenyl_diphosphate + [PR010301] trans_trans-Farnesyl_diphosphate  (chloroplast)
   Genes: ATIshikawa_4G44310 and ATIshikawa_4G45910